Glycolysis / Gluconeogenesis in Centipeda flueggei ATCC 43531
Subsystem of 638302.3 (emmamglass/ProbioticsAndWomensHealth), a genome-scale metabolic model of Centipeda flueggei ATCC 43531. It holds 24 reactions and 35 genes.
The model file names no subsystems; reactions are grouped by the subsystem or pathway that their identifiers have in BiGG, VMH, KEGG or MetaCyc, so a group may be only a fragment of its pathway.
Gene identifiers with a prefix, such as sele:ADJ74_05115, appear to be sequence matches in KEGG and can belong to other species.

1. (S)-Lactate:NAD+ oxidoreductase (rxn34240_c), EC 1.1.1.27
   L-Lactate + NAD <-> NADH + Pyruvate + H+  (cytosol)
   Genes: sele:ADJ74_05115

2. pyruvate dehydrogenase E1 component alpha subunit (rxn31361_c), EC 1.2.4.1, 2.2.1.6, 4.1.1.1
   Pyruvate + TPP + H+ -> CO2 + 2-Hydroxyethyl-ThPP  (cytosol)
   Genes: selo:AXE86_08635 or sele:ADJ74_01740 or sele:ADJ74_06165 or selo:AXE86_08525

3. Pyruvate Decarboxylase, Putative (rxn31364_c), EC 4.1.1.1
   2-Hydroxyethyl-ThPP <-> TPP + Acetaldehyde  (cytosol)

4. pyruvate synthase (rxn35453_c), EC 1.2.7.-, 1.2.7.1
   CoA + Pyruvate + 2 Oxidizedferredoxin <-> CO2 + Acetyl-CoA + H+ + 2 Reducedferredoxin  (cytosol)
   Genes: sele:ADJ74_05130 or sele:ADJ74_00370 or selo:AXE86_04760

5. ATP:pyruvate 2-O-phosphotransferase (rxn35242_c), EC 2.7.1.40
   ADP + Phosphoenolpyruvate + H+ <-> ATP + Pyruvate  (cytosol)
   Genes: sele:ADJ74_05620

6. ATP:alpha-D-glucose 6-phosphotransferase (rxn38359_c), EC 2.7.1.1, 2.7.1.2
   ATP + ALPHA-D-GLUCOSE <-> ADP + H+ + 6-O-phosphonato-alpha-D-glucopyranose  (cytosol)
   Genes: bce:BC0441 or pand:DRB87_05290 or bgd:bgla_1g08700 or sele:ADJ74_06025 or selo:AXE86_09025

7. RXN-6182 (rxn38399_c), EC 5.3.1.9
   6-O-phosphonato-alpha-D-glucopyranose <-> 6-O-phosphonato-beta-D-fructofuranose  (cytosol)
   Genes: sele:ADJ74_01135

8. D-fructose 1,6-diphosphatase (rxn30665_c), EC 3.1.3.11
   1,6-di-O-phosphonato-beta-D-fructofuranose + H2O <-> 6-O-phosphonato-beta-D-fructofuranose + Phosphate  (cytosol)
   Genes: sele:ADJ74_07160

9. 6-phosphofructokinase (rxn38004_c), EC 2.7.1.11
   ATP + 6-O-phosphonato-beta-D-fructofuranose <-> ADP + H+ + 1,6-di-O-phosphonato-beta-D-fructofuranose  (cytosol)
   Genes: selt:BCS37_03320 or selo:AXE86_05400 or sele:ADJ74_05630 or sele:ADJ74_07305

10. 1,6-Diphosphofructose aldolase (rxn38097_c), EC 4.1.2.13
   1,6-di-O-phosphonato-beta-D-fructofuranose <-> Glycerone-phosphate + Glyceraldehyde3-phosphate  (cytosol)
   Genes: bpro:PMF13cell1_00598 or selo:AXE86_06775 or sele:ADJ74_10050

11. Triosephosphate Isomerase (rxn33035_c), EC 5.3.1.1
   Glyceraldehyde3-phosphate <-> Glycerone-phosphate  (cytosol)
   Genes: sele:ADJ74_01280 or selt:BCS37_08280

12. 3-phosphoglyceraldehyde dehydrogenase (rxn38113_c), EC 1.2.1.12, 1.2.1.59
   NAD + Phosphate + Glyceraldehyde3-phosphate <-> NADH + H+ + 1,3-Bisphospho-D-glycerate  (cytosol)
   Genes: selo:AXE86_08985

13. 3-PGK (rxn38257_c), EC 2.7.2.3
   ATP + 3-Phosphoglycerate <-> ADP + 1,3-Bisphospho-D-glycerate  (cytosol)
   Genes: dsd:GD606_04755 or sele:ADJ74_01285

14. Protein-N(pai)-phosphohistidine:sugar N(pai)-phosphotransferase (rxn15363_c), EC 2.7.1.69
   Protein N-pros-phosphohistidine + ALPHA-D-GLUCOSE <-> Protein histidine + 6-O-phosphonato-alpha-D-glucopyranose  (cytosol)
   Genes: sele:ADJ74_01650

15. Aldose 1-epimerase (rxn34185_c), EC 5.1.3.3
   D-Glucose <-> beta-D-Glucose  (cytosol)
   Genes: sele:ADJ74_03325

16. Glucokinase (rxn33404_c), EC 2.7.1.1, 2.7.1.2
   beta-D-Glucose + ATP <-> ADP + H+ + beta-D-Glucose 6-phosphate  (cytosol)
   Genes: bce:BC0441 or pand:DRB87_05290 or bgd:bgla_1g08700 or sele:ADJ74_06025 or selo:AXE86_09025

17. Glucose-6-Phosphate Isomerase (rxn34220_c), EC 5.1.3.15, 5.3.1.9
   D-glucose-6-phosphate <-> beta-D-Glucose 6-phosphate  (cytosol)
   Genes: sele:ADJ74_01135

18. Glucose-6-Phosphate Isomerase (rxn33486_c), EC 5.3.1.9
   beta-D-Glucose 6-phosphate <-> D-fructose-6-phosphate  (cytosol)
   Genes: sele:ADJ74_01135

19. Salicin 6-phosphate glucohydrolase (rxn03482_c), EC 3.2.1.86
   Salicin-6P + H2O <-> Saligenin + beta-D-Glucose 6-phosphate  (cytosol)
   Genes: sele:ADJ74_05335

20. Arbutin 6-phosphate glucohydrolase (rxn03481_c), EC 3.2.1.86
   Arbutin-6P + H2O <-> Quinol + beta-D-Glucose 6-phosphate  (cytosol)
   Genes: sele:ADJ74_05335

21. ATP:oxaloacetate carboxy-lyase (transphosphorylating) (rxn35519_c), EC 4.1.1.49
   ATP + Oxaloacetate <-> ADP + CO2 + Phosphoenolpyruvate  (cytosol)
   Genes: sele:ADJ74_06800

22. 14-3-2-protein (rxn37953_c), EC 4.2.1.11
   2-Phospho-D-glycerate <-> Phosphoenolpyruvate + H2O  (cytosol)
   Genes: selo:AXE86_09210

23. Phosphoglucomutase (rxn33867_c), EC 5.4.2.2, 5.4.2.5
   Glucose-1-phosphate <-> D-glucose-6-phosphate  (cytosol)
   Genes: salx:SALLE_v1c03860

24. 2-Phospho-D-glycerate 2,3-phosphomutase (rxn35234_c), EC 5.4.2.1, 5.4.2.11, 5.4.2.12
   3-Phosphoglycerate <-> 2-Phospho-D-glycerate  (cytosol)
   Genes: sele:ADJ74_01275

Genes: selo:AXE86_09210, sele:ADJ74_07160, selo:AXE86_08635, sele:ADJ74_01740, sele:ADJ74_06165, selo:AXE86_08525, sele:ADJ74_05130, sele:ADJ74_00370, selo:AXE86_04760, sele:ADJ74_05620, sele:ADJ74_01135, selo:AXE86_08985, sele:ADJ74_05115, bce:BC0441, pand:DRB87_05290, bgd:bgla_1g08700, sele:ADJ74_06025, selo:AXE86_09025, sele:ADJ74_03325, sele:ADJ74_06800, sele:ADJ74_01650, selt:BCS37_03320, selo:AXE86_05400, sele:ADJ74_05630, sele:ADJ74_07305, bpro:PMF13cell1_00598, selo:AXE86_06775, sele:ADJ74_10050, salx:SALLE_v1c03860, sele:ADJ74_01280, selt:BCS37_08280, dsd:GD606_04755, sele:ADJ74_01285, sele:ADJ74_05335, sele:ADJ74_01275